# Cardiolipin Biosynthesis CL(16:0/16:0/20:5(5Z,8Z,11Z,14Z,17Z)/22:5(7Z,10Z,13Z,16Z,19Z)) (SMP0663955)

Organism: Rattus norvegicus
Category: Metabolite Pathway / Metabolic

## Description
Cardiolipin (CL) is an important component of the inner mitochondrial membrane where it constitutes about 20% of the total lipid composition. It is essential for the optimal function of numerous enzymes that are involved in mitochondrial energy metabolism (Wikipedia). Cardiolipin biosynthesis occurs mainly in the mitochondria, but there also exists an alternative synthesis route for CDP-diacylglycerol that takes place in the endoplasmic reticulum. This second route may supplement this pathway. All membrane-localized enzymes are coloured dark green in the image. First, dihydroxyacetone phosphate (or glycerone phosphate) from glycolysis is used by the cytosolic enzyme glycerol-3-phosphate dehydrogenase [NAD(+)] to synthesize sn-glycerol 3-phosphate. Second, the mitochondrial outer membrane enzyme glycerol-3-phosphate acyltransferase esterifies an acyl-group to the sn-1 position of sn-glycerol 3-phosphate to form 1-acyl-sn-glycerol 3-phosphate (lysophosphatidic acid or LPA). Third, the enzyme 1-acyl-sn-glycerol-3-phosphate acyltransferase converts LPA into phosphatidic acid (PA or 1,2-diacyl-sn-glycerol 3-phosphate) by esterifying an acyl-group to the sn-2 position of the glycerol backbone. PA is then transferred to the inner mitochondrial membrane to continue cardiolipin synthesis. Fourth, magnesium-dependent phosphatidate cytidylyltransferase catalyzes the conversion of PA into CDP-diacylglycerol. Fifth, CDP-diacylglycerol--glycerol-3-phosphate 3-phosphatidyltransferase synthesizes phosphatidylglycerophosphate (PGP). Sixth, phosphatidylglycerophosphatase and protein-tyrosine phosphatase dephosphorylates PGP to form phosphatidylglycerol (PG). Last, cardiolipin synthase catalyzes the synthesis of cardiolipin by transferring a phosphatidyl group from a second CDP-diacylglycerol to PG. It requires a divalent metal cation cofactor.

## References
PMID 15057822, PMID 22673903, PMID 15489334, PMID 15632090